2702.474 (emmamglass/bacterialvaginosis_interactions): Glycolysis / Gluconeogenesis
Organism: Gardnerella vaginalis
18 reactions and 22 genes.
The model file names no subsystems; reactions are grouped by the subsystem or pathway that their identifiers have in BiGG, VMH, KEGG or MetaCyc, so a group may be only a fragment of its pathway.
Identifiers like gvh:HMPREF9231_1023 are KEGG genes, often of other species, which seem to stand in for this genome's matching genes.

1. Alpha-D-Glucose-1-Phosphate Phosphohydrolase, EC 3.1.3.10
   Glucose-1-phosphate + H2O → ALPHA-D-GLUCOSE + Phosphate  (cytosol)
   Genes: gvh:HMPREF9231_1023

2. ATP:alpha-D-glucose 6-phosphotransferase, EC 2.7.1.1, 2.7.1.2
   ATP + ALPHA-D-GLUCOSE ⇌ ADP + H+ + 6-O-phosphonato-alpha-D-glucopyranose  (cytosol)
   Genes: gvh:HMPREF9231_0053

3. RXN-6182, EC 5.3.1.9
   6-O-phosphonato-alpha-D-glucopyranose ⇌ 6-O-phosphonato-beta-D-fructofuranose  (cytosol)
   Genes: sniv:SFSGTM_15350 or gvh:HMPREF9231_0314

4. 1,6-Diphosphofructose aldolase, EC 4.1.2.13
   1,6-di-O-phosphonato-beta-D-fructofuranose ⇌ Glycerone-phosphate + Glyceraldehyde3-phosphate  (cytosol)
   Genes: gva:HMPREF0424_0114

5. Triosephosphate Isomerase, EC 5.3.1.1
   Glyceraldehyde3-phosphate ⇌ Glycerone-phosphate  (cytosol)
   Genes: gva:HMPREF0424_0907 or mif:Metin_1270

6. 3-phosphoglyceraldehyde dehydrogenase, EC 1.2.1.12, 1.2.1.59
   NAD + Phosphate + Glyceraldehyde3-phosphate ⇌ 1,3-Bisphospho-D-glycerate + NADH + H+  (cytosol)
   Genes: gva:HMPREF0424_0471

7. 3-PGK, EC 2.7.2.3
   ATP + 3-Phosphoglycerate ⇌ ADP + 1,3-Bisphospho-D-glycerate  (cytosol)
   Genes: gva:HMPREF0424_0908 or dsd:GD606_04755

8. 2-Phospho-D-glycerate 2,3-phosphomutase, EC 5.4.2.1, 5.4.2.11, 5.4.2.12
   3-Phosphoglycerate ⇌ 2-Phospho-D-glycerate  (cytosol)
   Genes: mib:UY43_C0001G0586 or gvg:HMPREF0421_20538 or dei:C4375_07845 or bcho:BcFMB_06125

9. 14-3-2-protein, EC 4.2.1.11
   2-Phospho-D-glycerate ⇌ H2O + Phosphoenolpyruvate  (cytosol)
   Genes: gva:HMPREF0424_0662

10. ATP:pyruvate 2-O-phosphotransferase, EC 2.7.1.40
   ADP + Phosphoenolpyruvate + H+ ⇌ ATP + Pyruvate  (cytosol)
   Genes: gva:HMPREF0424_0607

11. pyruvate dehydrogenase E1 component alpha subunit, EC 1.2.4.1, 2.2.1.6, 4.1.1.1
   Pyruvate + TPP + H+ → CO2 + 2-Hydroxyethyl-ThPP  (cytosol)
   Genes: gva:HMPREF0424_1043

12. (S)-Lactate:NAD+ oxidoreductase, EC 1.1.1.27
   L-Lactate + NAD ⇌ NADH + Pyruvate + H+  (cytosol)
   Genes: gva:HMPREF0424_0663

13. ALCOHOL-DEHYDROG-RXN, EC 1.1.1.1, 1.1.1.71
   Ethanol + NAD ⇌ NADH + H+ + Acetaldehyde  (cytosol)
   Genes: gva:HMPREF0424_0254

14. Aldehyde Dehydrogenase, Putative / Antiquitin, Putative, EC 1.2.1.3, 1.2.1.4, 1.2.1.5
   Acetaldehyde + H2O + NADP ⇌ NADPH + Acetate + 2 H+  (cytosol)
   Genes: ccn:H924_11765

15. Phosphoglucomutase, EC 5.4.2.2, 5.4.2.5
   Glucose-1-phosphate ⇌ D-glucose-6-phosphate  (cytosol)
   Genes: scou:SCORR_v1c07590 or gvg:HMPREF0421_20388

16. Glucose-6-Phosphate Isomerase, EC 5.1.3.15, 5.3.1.9
   D-glucose-6-phosphate ⇌ beta-D-Glucose 6-phosphate  (cytosol)
   Genes: sniv:SFSGTM_15350 or gvh:HMPREF9231_0314

17. Glucose-6-Phosphate Isomerase, EC 5.3.1.9
   beta-D-Glucose 6-phosphate ⇌ D-fructose-6-phosphate  (cytosol)
   Genes: sniv:SFSGTM_15350 or gvh:HMPREF9231_0314

18. Glucokinase, EC 2.7.1.1, 2.7.1.2
   ATP + beta-D-Glucose ⇌ ADP + H+ + beta-D-Glucose 6-phosphate  (cytosol)
   Genes: gvh:HMPREF9231_0053